Cardiolipin Biosynthesis CL(i-14:0/a-17:0/i-21:0/i-24:0) (SMP0422203)

Organism: Mus musculus
Category: Metabolite Pathway / Metabolic

Summary
Cardiolipin (CL) is an important component of the inner mitochondrial membrane where it constitutes about 20% of the total lipid composition. It is essential for the optimal function of numerous enzymes that are involved in mitochondrial energy metabolism (Wikipedia). Cardiolipin biosynthesis occurs mainly in the mitochondria, but there also exists an alternative synthesis route for CDP-diacylglycerol that takes place in the endoplasmic reticulum. This second route may supplement this pathway. All membrane-localized enzymes are coloured dark green in the image. First, dihydroxyacetone phosphate (or glycerone phosphate) from glycolysis is used by the cytosolic enzyme glycerol-3-phosphate dehydrogenase [NAD(+)] to synthesize sn-glycerol 3-phosphate. Second, the mitochondrial outer membrane enzyme glycerol-3-phosphate acyltransferase esterifies an acyl-group to the sn-1 position of sn-glycerol 3-phosphate to form 1-acyl-sn-glycerol 3-phosphate (lysophosphatidic acid or LPA). Third, the enzyme 1-acyl-sn-glycerol-3-phosphate acyltransferase converts LPA into phosphatidic acid (PA or 1,2-diacyl-sn-glycerol 3-phosphate) by esterifying an acyl-group to the sn-2 position of the glycerol backbone. PA is then transferred to the inner mitochondrial membrane to continue cardiolipin synthesis. Fourth, magnesium-dependent phosphatidate cytidylyltransferase catalyzes the conversion of PA into CDP-diacylglycerol. Fifth, CDP-diacylglycerol--glycerol-3-phosphate 3-phosphatidyltransferase synthesizes phosphatidylglycerophosphate (PGP). Sixth, phosphatidylglycerophosphatase and protein-tyrosine phosphatase dephosphorylates PGP to form phosphatidylglycerol (PG). Last, cardiolipin synthase catalyzes the synthesis of cardiolipin by transferring a phosphatidyl group from a second CDP-diacylglycerol to PG. It requires a divalent metal cation cofactor.

References
PMID 3027100, PMID 3755721, PMID 3015943, PMID 1721057, PMID 16682971, PMID 16141072